One subsystem of AGORA2 Escherichia coli N1, a genome-scale metabolic model of Escherichia coli N1, version 2.01: 21 reactions and 17 genes.

1. adenosylcobinamide amidohydrolase, EC 3.5.1.90
   adenosyl-cobyric acid + 1-Aminopropan-2-ol ⇌ Adenosyl cobinamide + Water  (cytosol)
   Genes: WP_001307158.1
   MetaNetX MNXR81558

2. Adenosyl cobinamide kinase, EC 2.7.1.156
   Adenosyl cobinamide + ATP → Adenosyl cobinamide phosphate + ADP + proton  (cytosol)
   Genes: (ECN1_RS13035 or WP_000258407.1) or (ECN1_RS21705 or WP_000951830.1)
   MetaNetX MNXR81559

3. Adenosyl cobinamide phosphate guanyltransferase, EC 2.7.1.156
   Adenosyl cobinamide phosphate + GTP + proton → Adenosine-GDP-cobinamide + Diphosphate  (cytosol)
   Genes: 1005567.3.2007_35.peg
   MetaNetX MNXR356

4. Adenosylcobalamin 5-phosphate synthase, EC 3.1.3.73
   Adenosine-GDP-cobinamide + N1-(alpha-D-ribosyl)-5,6-dimethylbenzimidazole → Adenosylcobalamin + GMP + proton  (cytosol)
   Genes: 1005567.3.2006_37.peg
   MetaNetX MNXR81563

5. cob(I)alamin adenosyltransferase, EC 2.5.1.17
   ATP + Cob(I)alamin + proton ⇌ Adenosylcobalamin + triphosphate(5-)  (cytosol)
   MetaNetX MNXR81874

6. Cobinamide adenyltransferase, EC 2.5.1.17
   ATP + Cobinamide + proton ⇌ Adenosyl cobinamide + triphosphate(5-)  (cytosol)
   Genes: ECN1_RS16190 or ECN1_RS18915
   MetaNetX MNXR81868

7. Adenosyl cobinamide kinase (GTP), EC 2.7.1.156
   Adenosyl cobinamide + GTP → Adenosyl cobinamide phosphate + GDP + proton  (cytosol)
   Genes: (WP_000258407.1 or ECN1_RS13035) or (ECN1_RS21705 or WP_000951830.1)
   MetaNetX MNXR85460

8. adenosylcobinamide-phosphate synthase, EC 6.3.1.10
   adenosyl-cobyric acid + 1-Aminopropan-2-ol + ATP → Adenosyl cobinamide + ADP + proton + hydrogenphosphate  (cytosol)
   Genes: 1005567.3.1135.peg
   MetaNetX MNXR81553

9. adenosylcobinamide-phosphate synthase, EC 6.3.1.10
   adenosyl-cobyric acid + D-1-Aminopropan-2-ol O-phosphate + ATP → Adenosyl cobinamide phosphate + ADP + proton + hydrogenphosphate  (cytosol)
   Genes: 1005567.3.1135.peg
   MetaNetX MNXR469

10. precorrin-4 C11-methyltransferase, EC 2.1.1.133
   S-Adenosyl-L-methionine + cobalt-precorrin 4 → S-Adenosyl-L-homocysteine + cobalt-precorrin 5 + proton  (cytosol)
   MetaNetX MNXR68568

11. S adenosyl L methionine precorrin 1 C methyltransferase
   S-Adenosyl-L-methionine + Precorrin 1 ⇌ S-Adenosyl-L-homocysteine + dihydrosirohydrochlorin  (cytosol)
   Genes: ECN1_RS05985
   MetaNetX MNXR6043

12. S adenosyl L methionine uroporphyrinogen III C methyltransferase
   S-Adenosyl-L-methionine + Uroporphyrinogen III ⇌ S-Adenosyl-L-homocysteine + proton + Precorrin 1  (cytosol)
   Genes: ECN1_RS05985
   MetaNetX MNXR5475

13. sirohydrochlorin dehydrogenase (NAD), EC 1.3.1.76, 2.1.1.107
   dihydrosirohydrochlorin + Nicotinamide adenine dinucleotide → proton + Nicotinamide adenine dinucleotide - reduced + sirohydrochlorin  (cytosol)
   Genes: 1005567.3.3511_1.peg or 1005567.3.3511_1.peg
   MetaNetX MNXR69898

14. sirohydrochlorin ferrochelatase, EC 2.1.1.107, 1.3.1.76, 4.99.1.4
   Fe2+ + sirohydrochlorin → 3 proton + Siroheme  (cytosol)
   Genes: ECN1_RS05985
   MetaNetX MNXR69900

15. precorrin-5 C1-methyltransferase, EC 2.1.1.-
   S-Adenosyl-L-methionine + cobalt-precorrin 5 + Water → Acetaldehyde + S-Adenosyl-L-homocysteine + cobalt-precorrin 6 + proton  (cytosol)
   MetaNetX MNXR68569

16. Oxygen Independent coproporphyrinogen-III oxidase, EC 1.3.99.22
   2 S-Adenosyl-L-methionine + Coproporphyrinogen III → 2 Carbon dioxide + 2 5-Deoxyadenosine + 2 L-methionine + Protoporphyrinogen IX  (cytosol)
   Genes: ECN1_RS03630
   MetaNetX MNXR1273

17. protoporphyrinogen oxidase (anaerobic), EC 1.3.3.4
   3 Fumarate + Protoporphyrinogen IX → Protoporphyrin + 3 Succinate  (cytosol)
   Genes: ECN1_RS03680
   MetaNetX MNXR69778

18. cob(II)yrinic acid a,c-diamide reductase, EC 1.16.8.1
   2 Cob(II)yrinate a,c diamide + Nicotinamide adenine dinucleotide - reduced → 2 Cob(I)yrinate a,c diamide + proton + Nicotinamide adenine dinucleotide  (cytosol)
   MetaNetX MNXR71302

19. cob(I)yrinic acid a,c-diamide adenosyltransferase, EC 2.5.1.17
   ATP + Cob(I)yrinate a,c diamide + proton → Adenosyl cobyrinate diamide + triphosphate(5-)  (cytosol)
   Genes: 1005567.3.1343_29.peg or 1005567.3.740_31.peg
   MetaNetX MNXR82082

20. L threonine kinase, EC 2.7.1.177
   ATP + L-threonine → ADP + proton + L-Threonine O-3-phosphate  (cytosol)
   MetaNetX MNXR27465

21. alpha-ribazole 5-phosphate phosphatase, EC 3.1.3.-
   N1-(5-Phospho-alpha-D-ribosyl)-5,6-dimethylbenzimidazole + Water → hydrogenphosphate + N1-(alpha-D-ribosyl)-5,6-dimethylbenzimidazole  (cytosol)
   Genes: ECN1_RS19300
   MetaNetX MNXR4671

Genes: 1005567.3.2007_35.peg, WP_001307158.1, 1005567.3.1135.peg, ECN1_RS13035, WP_000258407.1, ECN1_RS21705, WP_000951830.1, 1005567.3.2006_37.peg, ECN1_RS16190, ECN1_RS18915, ECN1_RS03630, 1005567.3.1343_29.peg, 1005567.3.740_31.peg, ECN1_RS05985, ECN1_RS03680, ECN1_RS19300, 1005567.3.3511_1.peg

Subsystem: Vitamin B12 metabolism